One subsystem of HOT1A3_carveme_annotations_gapfill_model_SEED_model (wosnat/HOT1A3-model), a genome-scale metabolic model of an organism or community that the file does not name: 3 reactions and 3 genes.
The model file names no subsystems; reactions are grouped by the subsystem or pathway that their identifiers have in BiGG, VMH, KEGG or MetaCyc, so a group may be only a fragment of its pathway.

reaction | equation | compartment | EC | gene rule | PMID
sn-Glycero-3-phosphocholine glycerophosphohydrolase | H2O + Glycerophosphocholine → H+ + Glycerol-3-phosphate + Choline | cytosol_0 | 3.1.4.2, 3.1.4.46 | ACZ81_RS05940 | -
sn-Glycerol-3-phosphate:NADP+ 2-oxidoreductase | NADP + Glycerol-3-phosphate ⇌ NADPH + H+ + Glycerone-phosphate | cytosol_0 | 1.1.1.94 | ACZ81_RS02135 | -
sn-Glycero-3-phosphoethanolamine glycerophosphohydrolase | H2O + Glycerophosphoethanolamine → H+ + Glycerol-3-phosphate + Aminoethanol | cytosol_0 | 3.1.4.2, 3.1.4.46 | ACZ81_RS02170 or ACZ81_RS05940 | -

Genes: ACZ81_RS02135, ACZ81_RS05940, ACZ81_RS02170

Subsystem: Glycerophospholipid metabolism